Starch and sucrose metabolism in Salmonella enterica subsp enterica serovar Enteritidis str 543463 40 18
Subsystem of AGORA2 Salmonella enterica subsp enterica serovar Enteritidis str 543463 40 18, a genome-scale metabolic model of Salmonella enterica subsp enterica serovar Enteritidis str 543463 40 18, version 2.01. It holds 20 reactions and 12 genes.

- Maltose + maltotriose -> D-glucose + Maltotetraose in the cytosol. Amylomaltase (maltotriose) (EC 2.4.1.25), encoded by SEEE4018_RS31225. MetaNetX MNXR94163.
- H2O + alpha-Methyl-D-glucoside <-> D-glucose + methanol in the cytosol. beta-glucosidase (methyl-alpha-D-glucoside) (EC 3.2.1.21), encoded by SEEE4018_RS39980. MetaNetX MNXR94312.
- H2O + beta-Methylglucoside <-> D-glucose + methanol in the cytosol. beta-glucosidase (EC 3.2.1.21), encoded by SEEE4018_RS39980. MetaNetX MNXR94313.
- Maltose + Maltotetraose -> D-glucose + maltopentaose in the cytosol. Amylomaltase (maltotetraose) (EC 2.4.1.25), encoded by SEEE4018_RS31225. MetaNetX MNXR94164.
- Maltose + maltopentaose -> D-glucose + Maltohexaose in the cytosol. Amylomaltase (maltopentaose) (EC 2.4.1.25), encoded by SEEE4018_RS31225. MetaNetX MNXR94165.
- Maltose + Maltohexaose -> D-glucose + maltoheptaose in the cytosol. Amylomaltase (maltohexaose) (EC 2.4.1.25), encoded by SEEE4018_RS31225. MetaNetX MNXR94166.
- maltoheptaose + phosphate <-> D-Glucose 1-phosphate + Maltohexaose in the cytosol. Maltodextrin phosphorylase (maltoheptaose) (EC 2.4.1.1), encoded by SEEE4018_RS31230. MetaNetX MNXR39736.
- CTP + D-Glucose 1-phosphate + H+ <-> CDPglucose + Diphosphate in the cytosol. Glucose-1-phosphate cytidylyltransferase (EC 2.7.7.33), encoded by SEEE4018_RS25940. MetaNetX MNXR71287.
- maltopentaose + phosphate <-> D-Glucose 1-phosphate + Maltotetraose in the cytosol. Maltodextrin phosphorylase (maltopentaose) (EC 2.4.1.1), encoded by SEEE4018_RS31230. MetaNetX MNXR83380.
- Maltohexaose + phosphate <-> D-Glucose 1-phosphate + maltopentaose in the cytosol. Maltodextrin phosphorylase (maltohexaose) (EC 2.4.1.1), encoded by SEEE4018_RS31230. MetaNetX MNXR39735.
- cellobiose + H2O -> 2 D-glucose in the cytosol. 1,4-beta-D-Glucan glucohydrolase (EC 3.2.1.21), encoded by SEEE4018_RS39980. MetaNetX MNXR6106.
- ADP alpha-D-glucoside(2-) -> ADP + Glycogen + H+ in the cytosol. glycogen synthase (ADPGlc) (EC 2.4.1.21), encoded by SEEE4018_RS31330. MetaNetX MNXR80378.
- Glycogen + phosphate -> D-Glucose 1-phosphate in the cytosol. glycogen phosphorylase, encoded by SEEE4018_RS31230 or SEEE4018_RS31325. MetaNetX MNXR93939.
- H2O + Maltose -> 2 D-glucose in the cytosol. Alpha-Glucosidase (EC 3.2.1.20), encoded by SEEE4018_RS45025. KEGG R00028; MetaNetX MNXR101350.
- H2O + Maltose 6-phosphate -> D-Glucose 6-phosphate + D-glucose in the cytosol. maltose-6-phosphate hydrolase (EC 3.2.1.122), no gene assigned. MetaNetX MNXR93691.
- D-Glucose 6-phosphate + UDPglucose -> H+ + alpha,alpha-Trehalose 6-phosphate + UDP in the cytosol. alpha,alpha-trehalose-phosphate synthase (UDP-forming) (EC 2.4.1.15), encoded by SEEE4018_RS25195. MetaNetX MNXR69996.
- H2O + alpha,alpha-Trehalose 6-phosphate -> D-Glucose 6-phosphate + D-glucose in the cytosol. trehalose-6-phosphate hydrolase (EC 3.2.1.93), encoded by SEEE4018_RS28295. MetaNetX MNXR93690.
- H2O + alpha,alpha-Trehalose 6-phosphate -> phosphate + Trehalose in the cytosol. trehalose-phosphatase (EC 3.1.3.12), encoded by SEEE4018_RS25190. MetaNetX MNXR5121.
- H2O + Trehalose -> 2 D-glucose in the cytosol. Alpha, Alpha-Trehalase (EC 3.2.1.28), encoded by SEEE4018_RS31660. KEGG R06103; MetaNetX MNXR95163.
- Acetyl-CoA + Maltose <-> Acetyl-maltose + CoA in the cytosol. maltose O-acetyltransferase (EC 2.3.1.79), encoded by SEEE4018_RS45365. MetaNetX MNXR3392.